Folate biosynthesis in an organism or community that the file does not name
Subsystem of SRR9220238.asm1 (Gibbons-Lab/2021_microbiome_course_data), a genome-scale metabolic model of an organism or community that the file does not name. It holds 5 reactions and 3 genes.
The model file names no subsystems; reactions are grouped by the subsystem or pathway that their identifiers have in BiGG, VMH, KEGG or MetaCyc, so a group may be only a fragment of its pathway.

1. Dihydrofolate:NAD+ oxidoreductase (DHFOR), EC 1.5.1.3
   Folate + H+ + NADH → 7,8-Dihydrofolate + NAD+  (cytosol)
   Genes: k141_23_51

2. Dihydroneopterin aldolase (DHNPA_1)
   Dihydroneopterin → 2 Amino 4 hydroxy 6 hydroxymethyl 7 8 dihydropteridine + Glycolaldehyde  (cytosol)
   Genes: k141_23_26

3. Dihydropteroate synthase (DHPS)
   2 Amino 4 hydroxy 6 hydroxymethyl 7 8 dihydropteridine + 4-Aminobenzoate → Dihydropteroate + H2O  (cytosol)
   Genes: k141_23_27

4. 5,6,7,8-Tetrahydrofolate:NAD+ oxidoreductase (THFOR1), EC 1.5.1.3
   Folate + 2 H+ + 2 NADH → 2 NAD+ + 5,6,7,8-Tetrahydrofolate  (cytosol)
   Genes: k141_23_51

5. 5,6,7,8-Tetrahydrofolate:NADP+ oxidoreductase (THFOR2), EC 1.5.1.3
   Folate + 2 H+ + 2 NADPH → 2 NADP+ + 5,6,7,8-Tetrahydrofolate  (cytosol)
   Genes: k141_23_51